One subsystem of AGORA2 Bacillus cereus BAG3X2 1, a genome-scale metabolic model of Bacillus cereus BAG3X2 1, version 2.01: 29 reactions and 18 genes.

- 2-Octaprenyl-3-methyl-6-methoxy-1,4-benzoquinone + NADPH + O2 -> H2O + NADP+ + 2-Octaprenyl-3-methyl-5-hydroxy-6-methoxy-1,4-benzoquinone in the cytosol. oxidoreductase (EC 1.14.13.-), no gene assigned. MetaNetX MNXR60025.
- S-Adenosyl-L-methionine + 2-Octaprenyl-3-methyl-5-hydroxy-6-methoxy-1,4-benzoquinone <-> S-Adenosyl-L-homocysteine + Ubiquinone-8 in the cytosol. 3-demethylubiquinone-9 3-o-methyltransferase (EC 2.1.1.64), no gene assigned. MetaNetX MNXR85363.
- S-Adenosyl-L-homocysteine + Menaquinol 7 + NADP+ -> 2-Demethylmenaquinone 7 + S-Adenosyl-L-methionine + NADPH in the cytosol. S-adenosylmethione,2-demthylmenaquinone methyltransferase (menaquinone 7), no gene assigned. MetaNetX MNXR93929.
- 2-Demethylmenaquinone 7 + CO2 + NADH + Diphosphate -> 1,4-Dihydroxy-2-naphthoate + all-trans-Heptaprenyl diphosphate + NAD+ in the cytosol. 1,4-dihydroxy-2-naphthoate polyprenyltransferase (EC 2.5.1.74), no gene assigned. MetaNetX MNXR79883.
- 1,4-Dihydroxy-2-naphthoate + Phytyl diphosphate <-> CO2 + Demethylphylloquinone + H+ + Diphosphate in the cytosol. 1,4-dihydroxy-2-naphthoate octaprenyltransferase (EC 2.5.1.74), encoded by WP_000425742.1. MetaNetX MNXR74896.
- S-Adenosyl-L-methionine + Demethylphylloquinone <-> S-Adenosyl-L-homocysteine + H+ + phylloquinone in the cytosol. 2-heptaprenyl-1,4-naphthoquinone methyltransferase (EC 2.1.1.163) (EC 2.1.1.-), encoded by (IE3_RS23815 or IE3_RS11100) or (IE3_RS21050 or WP_000428840.1). MetaNetX MNXR74897.
- 2-Demethylmenaquinone 8 + S-Adenosyl-L-methionine <-> S-Adenosyl-L-homocysteine + H+ + Menaquinone 8 in the cytosol. S-adenosylmethione:2-demthylmenaquinone methyltransferase (menaquinone 8), encoded by 1053183.3.3389.peg or 1053183.3.3959.peg. MetaNetX MNXR68360.
- 1,4-Dihydroxy-2-naphthoate + all-trans-Octaprenyl diphosphate -> 2-Demethylmenaquinone 8 + CO2 + H+ + Diphosphate in the cytosol. 1,4-dihydroxy-2-naphthoate octaprenyltransferase, encoded by 1053183.3.687.peg.
- 1,4-Dihydroxy-2-naphthoate + H+ + all-trans-Octaprenyl diphosphate -> 2-Demethylmenaquinol 8 + CO2 + Diphosphate in the cytosol. 1,4-dihydroxy-2-naphthoate octaprenyltransferase (EC 2.5.1.74), encoded by WP_000425742.1. MetaNetX MNXR55224.
- 2-Octaprenyl-3-methyl-5-hydroxy-6-methoxy-1,4-benzoquinol + S-Adenosyl-L-methionine -> S-Adenosyl-L-homocysteine + H+ + Ubiquinol-8 in the cytosol. 3-Dimethylubiquinonol 3-methyltransferase (EC 2.1.1.64), no gene assigned. MetaNetX MNXR1632.
- 2-Octaprenyl-6-hydroxyphenol + S-Adenosyl-L-methionine -> 2-Octaprenyl-6-methoxyphenol + S-Adenosyl-L-homocysteine + H+ in the cytosol. 2-octaprenyl-6-hydroxyphenol methylase (EC 2.1.1.222, 2.1.1.64), encoded by IE3_RS21050 or WP_000428840.1. MetaNetX MNXR3953.
- 2-Octaprenyl-6-methoxyphenol + O2 -> 2-Octaprenyl-6-methoxy-1,4-benzoquinone + H2O in the cytosol. 2-octaprenyl-6-methoxyphenol hydroxylase (EC 1.14.13.-), no gene assigned. MetaNetX MNXR80794.
- 2-Octaprenyl-6-methoxyphenol + 2 ATP + 3 H2O + NAD+ -> 2-Octaprenyl-6-methoxy-1,4-benzoquinol + 2 ADP + 3 H+ + NADH + 2 phosphate in the cytosol. 2-octaprenyl-6-methoxyphenol hydroxylase (anaerobic) (EC 1.14.13.-), no gene assigned.
- 2-Octaprenyl-6-methoxy-1,4-benzoquinol + S-Adenosyl-L-methionine -> 2-Octaprenyl-3-methyl-6-methoxy- 1,4-benzoquinol + S-Adenosyl-L-homocysteine + H+ in the cytosol. 2-Octaprenyl-6-methoxy-benzoquinol methylase (EC 2.1.1.201), no gene assigned. MetaNetX MNXR69584.
- 2-Octaprenyl-3-methyl-6-methoxy- 1,4-benzoquinol + 2 ATP + 3 H2O + NAD+ -> 2-Octaprenyl-3-methyl-5-hydroxy-6-methoxy-1,4-benzoquinol + 2 ADP + 3 H+ + NADH + 2 phosphate in the cytosol. 2-Octaprenyl-3-methyl-6-methoxy-1,4-benzoquinol hydroxylase (anaerobic) (EC 1.14.13.-), no gene assigned. MetaNetX MNXR69587.
- chorismate -> 4-hydroxybenzoate + Pyruvate in the cytosol. Chorismate pyruvate lyase (EC 4.1.3.40), no gene assigned. MetaNetX MNXR1161.
- 4-hydroxybenzoate + all-trans-Octaprenyl diphosphate -> 3-Octaprenyl-4-hydroxybenzoate + Diphosphate in the cytosol. Hydroxybenzoate octaprenyltransferase (EC 2.5.1.39), no gene assigned. MetaNetX MNXR55621.
- 3-Octaprenyl-4-hydroxybenzoate + H+ -> 2-Octaprenylphenol + CO2 in the cytosol. Octaprenyl-hydroxybenzoate decarboxylase (EC 4.1.1.-), no gene assigned. MetaNetX MNXR3978.
- 2-Octaprenylphenol + 0.5 O2 -> 2-Octaprenyl-6-hydroxyphenol in the cytosol. 2-Octaprenylphenol hydroxylase, no gene assigned. MetaNetX MNXR3980.
- 2-Octaprenylphenol + 2 ATP + 3 H2O + NAD+ -> 2-Octaprenyl-6-hydroxyphenol + 2 ADP + 3 H+ + NADH + 2 phosphate in the cytosol. 2-Octaprenylphenol hydroxylase (anaerobic), no gene assigned. MetaNetX MNXR3981.
- 2-Oxoglutarate + H+ + Isochorismate <-> 2-Succinyl-6-hydroxy-2,4-cyclohexadiene-1-carboxylate + CO2 + Pyruvate in the cytosol. 2 succinyl 6 hydroxy 2 4 cyclohexadiene 1 carboxylate synthase (EC 4.2.99.20, 2.2.1.9), no gene assigned. MetaNetX MNXR27537.
- 2-Succinyl-6-hydroxy-2,4-cyclohexadiene-1-carboxylate -> H2O + o-Succinylbenzoate in the cytosol. O-succinylbenzoate-CoA synthase (EC 4.2.1.-), encoded by 1053183.3.693.peg. MetaNetX MNXR4945.
- ATP + CoA + o-Succinylbenzoate -> AMP + Diphosphate + O-Succinylbenzoyl-CoA in the cytosol. o-succinylbenzoate-CoA ligase (EC 6.2.1.26), encoded by 1053183.3.692.peg. MetaNetX MNXR4944.
- H+ + O-Succinylbenzoyl-CoA -> 1,4-Dihydroxy-2-naphthoyl-CoA + H2O in the cytosol. 1,4-dihydroxy-2-naphthoyl-CoA synthase, encoded by IE3_RS03540 or (IE3_RS14740 or WP_000775441.1).
- 1,4-Dihydroxy-2-naphthoyl-CoA + H2O -> CoA + 1,4-Dihydroxy-2-naphthoate + H+ in the cytosol. 1,4-dihydroxy-2-naphthoyl-CoA hydrolase, encoded by 1053183.3.647.peg.
- O-Succinylbenzoyl-CoA -> CoA + 1,4-Dihydroxy-2-naphthoate in the cytosol. naphthoate synthase (EC 4.1.3.36), encoded by 1053183.3.691.peg. MetaNetX MNXR3857.
- chorismate <-> Isochorismate in the cytosol. isochorismate synthase (EC 5.4.99.6), encoded by 1053183.3.688.peg. MetaNetX MNXR3070.
- 2-Oxoglutarate + H+ + Isochorismate -> 2-Succinyl-5-enolpyruvyl-6-hydroxy-3-cyclohexene-1-carboxylate + CO2 in the cytosol. 2-succinyl-5-enolpyruvyl-6-hydroxy-3-cyclohexene-1-carboxylic-acid synthase (EC 2.2.1.9), encoded by 1053183.3.689.peg. MetaNetX MNXR57284.
- 2-Succinyl-5-enolpyruvyl-6-hydroxy-3-cyclohexene-1-carboxylate -> 2-Succinyl-6-hydroxy-2,4-cyclohexadiene-1-carboxylate + Pyruvate in the cytosol. 2-succinyl-6-hydroxy-2,4-cyclohexadiene-1-carboxylate synthase (EC 4.2.99.20), encoded by 1053183.3.690.peg. MetaNetX MNXR57288.

Genes: 1053183.3.3389.peg, 1053183.3.3959.peg, WP_000425742.1, 1053183.3.687.peg, IE3_RS03540, IE3_RS14740, WP_000775441.1, 1053183.3.688.peg, 1053183.3.647.peg, 1053183.3.691.peg, IE3_RS21050, WP_000428840.1, IE3_RS23815, IE3_RS11100, 1053183.3.689.peg, 1053183.3.690.peg, 1053183.3.692.peg, 1053183.3.693.peg

Subsystem: Ubiquinone and other terpenoid-quinone biosynthesis